bin.2.permissive (franciscozorrilla/metaGEM): Murein Biosynthesis
Organism: an organism or community that the file does not name
11 reactions and 4 genes.
The model file names no subsystems; reactions are grouped by the subsystem or pathway that their identifiers have in BiGG, VMH, KEGG or MetaCyc, so a group may be only a fragment of its pathway.

- H2O + Two linked disacharide pentapeptide and tripeptide murein units (uncrosslinked, middle of chain) => D-Alanine + Two linked disacharide tetrapeptide and tripeptide murein units (uncrosslinked, middle of chain) in the periplasm. Murein D,D-carboxypeptidase (murein5p3p) (periplasm) (EC 3.4.16.4), encoded by NODE_269_length_2930_cov_2_468870.
- 2 Undecaprenyl-diphospho-N-acetylmuramoyl-(N-acetylglucosamine)-L-ala-D-glu-meso-2,6-diaminopimeloyl-D-ala-D-ala [cytosol] => 2 H+ [cytosol] + 2 Undecaprenyl diphosphate [cytosol] + Two linked disacharide pentapeptide murein units (uncrosslinked, middle of chain) [periplasm]. Murein polymerizing transglycosylase, encoded by NODE_307_length_2665_cov_2_354023.
- Two linked disacharide pentapeptide murein units (uncrosslinked, middle of chain) => D-Alanine + Two disacharide linked murein units, pentapeptide crosslinked tetrapeptide (A2pm->D-ala) (middle of chain) in the periplasm. Murein crosslinking transpeptidase 1A:(A2pm->D-ala) (periplasm), encoded by NODE_307_length_2665_cov_2_354023 or NODE_640_length_1476_cov_3_285714 or NODE_893_length_734_cov_2_653903.
- H2O + Two disacharide linked murein units, pentapeptide crosslinked tetrapeptide (A2pm->D-ala) (middle of chain) => D-Alanine + Two disacharide linked murein units, tetrapeptide corsslinked tetrapeptide (A2pm->D-ala) (middle of chain) in the periplasm. Murein D,D-carboxypeptidase (murein5px4p) (periplasm) (EC 3.4.16.4), encoded by NODE_269_length_2930_cov_2_468870.
- Two linked disacharide pentapeptide murein units (uncrosslinked, middle of chain) => D-Alanyl-D-alanine + Two disacharide linked murein units, pentapeptide corsslinked tripeptide (A2pm->A2pm) (middle of chain) in the periplasm. Murein crosslinking transpeptidase 1B:(A2pm->A2pm) (periplasm), encoded by NODE_307_length_2665_cov_2_354023 or NODE_893_length_734_cov_2_653903.
- H2O + Two disacharide linked murein units, pentapeptide corsslinked tripeptide (A2pm->A2pm) (middle of chain) => D-Alanyl-D-alanine + Two disacharide linked murein units, tripeptide crosslinked tripeptide (A2pm->A2pm) (middle of chain) in the periplasm. Murein L,D-carboxypeptidase (murein5px3p) (periplasm) (EC 3.4.17.13), no gene assigned.
- H2O + Two linked disacharide pentapeptide murein units (uncrosslinked, middle of chain) => D-Alanine + Two linked disacharide pentapeptide and tetrapeptide murein units (uncrosslinked, middle of chain) in the periplasm. Murein D,D-carboxypeptidase (murein5p5p) (periplasm) (EC 3.4.16.4), encoded by NODE_269_length_2930_cov_2_468870.
- H2O + Two linked disacharide pentapeptide and tetrapeptide murein units (uncrosslinked, middle of chain) => D-Alanine + Two linked disacharide tetrapeptide murein units (uncrosslinked, middle of chain) in the periplasm. Murein D,D-carboxypeptidase (murein5p4p) (periplasm) (EC 3.4.16.4), encoded by NODE_269_length_2930_cov_2_468870.
- Undecaprenyl-diphospho-N-acetylmuramoyl-(N-acetylglucosamine)-L-ala-D-glu-meso-2,6-diaminopimeloyl-D-ala-D-ala [cytosol] + Two linked disacharide pentapeptide murein units (uncrosslinked, middle of chain) [periplasm] => H+ [cytosol] + Undecaprenyl diphosphate [cytosol] + Three linked disacharide pentapeptide murein units (uncrosslinked, middle of chain) [periplasm]. Murein polymerizing transglycosylase 2 (three linked units), encoded by NODE_307_length_2665_cov_2_354023.
- Three linked disacharide pentapeptide murein units (uncrosslinked, middle of chain) => 2 D-Alanine + Three disacharide linked murein units (pentapeptide crosslinked tetrapeptide (A2pm->D-ala) tetrapeptide corsslinked tetrapeptide (A2pm->D-ala)) (middle of chain) in the periplasm. Murein crosslinking transpeptidase 1A:(A2pm->D-ala) (periplasm), encoded by NODE_307_length_2665_cov_2_354023 or NODE_640_length_1476_cov_3_285714 or NODE_893_length_734_cov_2_653903.
- H2O + Three disacharide linked murein units (pentapeptide crosslinked tetrapeptide (A2pm->D-ala) tetrapeptide corsslinked tetrapeptide (A2pm->D-ala)) (middle of chain) => D-Alanine + Three disacharide linked murein units (tetrapeptide crosslinked tetrapeptide (A2pm->D-ala) & tetrapeptide corsslinked tetrapeptide (A2pm->D-ala)) (middle of chain) in the periplasm. Murein D,D-carboxypeptidase (murein5px4px4p) (periplasm) (EC 3.4.16.4), encoded by NODE_269_length_2930_cov_2_468870.